A KEGG organism pathway
Organism: Brucella abortus 63 75 (Prokaryotes > Bacteria > Alphaproteobacteria > Brucella)
The steps and any description are KEGG's general ones. This genome's genes are matched to them by orthology.

Reaction sequence 1
1. Nitrate => Nitrite. Nitrite + Acceptor + H2O <=> Nitrate + Reduced acceptor (R00798, EC 1.7.99.-). Catalysed by nitrate reductase / nitrite oxidoreductase, alpha subunit: DK49_2388; nitrate reductase / nitrite oxidoreductase, beta subunit: narH (DK49_2387); nitrate reductase gamma subunit: narI (DK49_2385).
2. Nitrite => Nitric oxide. Nitric oxide + H2O + Ferricytochrome c <=> Nitrite + Ferrocytochrome c + H+ (R00783, EC 1.7.2.1). Catalysed by nitrite reductase (NO-forming): nirK (DK49_2352). Alternatively: Nitric oxide + H2O + Oxidized azurin <=> Nitrite + Reduced azurin + H+ (R00785, EC 1.7.2.1). Catalysed by nitrite reductase (NO-forming): nirK.
3. Nitric oxide => Nitrous oxide. 2 Nitric oxide + 2 Ferrocytochrome c + 2 H+ <=> Nitrous oxide + 2 Ferricytochrome c + H2O (R00294, EC 1.7.2.5). Catalysed by nitric oxide reductase subunit C: norC (DK49_2341); nitric oxide reductase subunit B: norB (DK49_2342).
4. Nitrous oxide => Nitrogen. Nitrogen + 2 Ferricytochrome c + H2O <=> Nitrous oxide + 2 Ferrocytochrome c + 2 H+ (R02804, EC 1.7.2.4). Catalysed by nitrous-oxide reductase: nosZ (DK49_2365).

Further reactions
Nitrate => Nitrite. Nitrate + Hydroquinone <=> Nitrite + Quinone + H2O (R09497, EC 1.7.5.1). Catalysed by nitrate reductase / nitrite oxidoreductase, alpha subunit: DK49_2388; nitrate reductase / nitrite oxidoreductase, beta subunit: narH; nitrate reductase gamma subunit: narI.

Name of this pathway: Nitrogen cycle - Brucella abortus 63 75
KEGG pathway babt01310
Class: Pathway map

Modules complete in this genome
Denitrification, nitrate => nitrogen (M00529)
